One subsystem of Path2Models BMID000000140412, a genome-scale metabolic model of Escherichia coli O7:K1 (strain IAI39 / ExPEC): 36 reactions and 66 genes.
The model assigns no subsystems; reactions are grouped by the KEGG pathway of their KEGG reaction, so a group may be only a fragment of its pathway. Arrows are two-way because the pipeline did not curate directions.

reaction | equation | compartment | EC | gene rule | PMID
ATP:L-aspartate 4-phosphotransferase | ATP + L-aspartate(1-) <-> 4-phosphonato-L-aspartic acid(2-) + ADP | intracellular | 2.7.2.4 | ECIAI39_0001 or ECIAI39_3054 or ECIAI39_4446 or MetaCyc_GJ8I_4608_MONOMER | -
L-Aspartate-4-semialdehyde:NADP+ oxidoreductase (phosphorylating) | H(+) + 4-phosphonato-L-aspartic acid(2-) + NADPH <-> L-aspartate 4-semialdehyde + NADP(+) + phosphate | intracellular | 1.2.1.11 | ECIAI39_3914 or MetaCyc_GJ8I_4061_MONOMER | -
L-Homoserine:NAD+ oxidoreductase | H(+) + NADH(2-) + L-aspartate 4-semialdehyde <-> L-homoserine zwitterion + NAD(+) | intracellular | 1.1.1.3 | ECIAI39_0001 or ECIAI39_3054 | -
ATP:L-homoserine O-phosphotransferase | H(+) + O-phosphonato-L-homoserine(2-) + ADP <-> ATP + L-homoserine zwitterion | intracellular | 2.7.1.39 | ECIAI39_0002 or MetaCyc_GJ8I_4_MONOMER | -
L-homoserine:NADP+ oxidoreductase | H(+) + L-aspartate 4-semialdehyde + NADPH <-> L-homoserine zwitterion + NADP(+) | intracellular | 1.1.1.3 | ECIAI39_0001 or ECIAI39_3054 or MetaCyc_GJ8I_3_MONOMER or MetaCyc_GJ8I_3170_MONOMER | -
p-Cumic alcohol:NADP+ oxidoreductase | H2O + betaine aldehyde + NADP(+) <-> 2 H(+) + betaine + NADPH | intracellular | 1.2.1.8 | ECIAI39_0374 | -
p-cumic alcohol:NAD+ oxidoreductase | H2O + betaine aldehyde + NAD(+) <-> 2 H(+) + NADH(2-) + betaine | intracellular | 1.2.1.3, 1.2.1.8 | ECIAI39_0374 or MetaCyc_GJ8I_384_MONOMER | -
Trimethylaminoacetate:L-homosysteine S-methyltransferase | homocysteine zwitterion + betaine <-> N,N-dimethylglycine zwitterion + L-methionine zwitterion | intracellular | 2.1.1.5 | ECIAI39_3180 or ECIAI39_4406 | -
3-Phospho-D-glycerate:NAD+ 2-oxidoreductase | H(+) + NADH(2-) + 3-phospho-hydroxypyruvate <-> 3-phospho-D-glycerate + NAD(+) | intracellular | 1.1.1.95 | ECIAI39_3328 or MetaCyc_GJ8I_3458_MONOMER | -
2-Phospho-D-glycerate 2,3-phosphomutase | 3-phospho-D-glycerate <-> 2-phospho-D-glycerate | intracellular | 5.4.2.1, 5.4.2.4 | ECIAI39_0723 or ECIAI39_4133 or ECIAI39_4928 or MetaCyc_GJ8I_5091_MONOMER or MetaCyc_GJ8I_755_MONOMER or MetaCyc_GJ8I_4280_MONOMER | -
ATP:(R)-glycerate 2-phosphotransferase | H(+) + 2-phospho-D-glycerate + ADP <-> D-glycerate + ATP | intracellular | 2.7.1.165, 2.7.1.31 | MetaCyc_GJ8I_3761_MONOMER | -
ATP:(R)-glycerate 3-phosphotransferase | H(+) + 3-phospho-D-glycerate + ADP <-> D-glycerate + ATP | intracellular | 2.7.1.31 | ECIAI39_0477 or ECIAI39_3623 or MetaCyc_GJ8I_493_MONOMER or MetaCyc_GJ8I_3761_MONOMER | -
D-Glycerate:NAD+ 2-oxidoreductase | H(+) + NADH(2-) + 3-hydroxypyruvate <-> D-glycerate + NAD(+) | intracellular | 1.1.1.26, 1.1.1.29, 1.1.1.79, 1.1.1.81 | ECIAI39_2130 | -
D-Glycerate:NADP+ 2-oxidoreductase | H(+) + 3-hydroxypyruvate + NADPH <-> D-glycerate + NADP(+) | intracellular | 1.1.1.79, 1.1.1.81, 1.1.1.92 | ECIAI39_2130 or MetaCyc_GJ8I_4208_MONOMER | -
R08558 | H(+) + betaine aldehyde + NADPH <-> NADP(+) + choline | intracellular | 1.1.1.-, 1.1.1.1 | ECIAI39_0375 | -
choline:acceptor 1-oxidoreductase | choline + an oxidized electron acceptor <-> AH2 + betaine aldehyde | intracellular | 1.1.99.1 | ECIAI39_0375 or MetaCyc_GJ8I_385_MONOMER | -
R08557 | H(+) + NADH(2-) + betaine aldehyde <-> NAD(+) + choline | intracellular | 1.1.1.-, 1.1.1.1, 1.1.99.1 | ECIAI39_0375 | -
L-threonine:NAD+ oxidoreductase | 2 H(+) + NADH(2-) + L-2-amino-3-oxobutanoate <-> L-threonine zwitterion + NAD(+) | intracellular | 1.1.1.103 | ECIAI39_4137 or MetaCyc_GJ8I_4284_MONOMER | -
dihydrolipoylprotein:NAD+ oxidoreductase | H(+) + NADH(2-) + lipoylprotein <-> dihydrolipoylprotein + NAD(+) | intracellular | 1.8.1.4 | ECIAI39_0116 | -
S-aminomethyldihydrolipoylprotein:(6S)-tetrahydrofolate aminomethyltransferase (ammonia-forming) | NH4(+) + dihydrolipoylprotein + (6R)-5,10-methylenetetrahydrofolate <-> (6S)-5,6,7,8-tetrahydrofolate + S(8)-aminomethyldihydrolipoylprotein | intracellular | 2.1.2.10 | ECIAI39_3320 or ECIAI39_2754 | -
glycine:lipoylprotein oxidoreductase (decarboxylating and acceptor-aminomethylating) | CO(2) + S(8)-aminomethyldihydrolipoylprotein <-> glycine + lipoylprotein | intracellular | 1.4.4.2 | ECIAI39_3318 | -
L-Allothreonine acetaldehyde-lyase | glycine + acetaldehyde <-> L-allothreonine zwitterion | intracellular | 4.1.2.48, 4.1.2.49, 4.1.2.5 | ECIAI39_0851 | -
5,10-Methylenetetrahydrofolate:glycine hydroxymethyltransferase | (6R)-5,10-methylenetetrahydrofolate + H2O + glycine <-> L-serine + (6S)-5,6,7,8-tetrahydrofolate | intracellular | 2.1.2.1 | ECIAI39_2754 or ECIAI39_3320 or MetaCyc_GJ8I_2840_MONOMER | -
O-phospho-L-serine phosphohydrolase | H2O + O-phospho-L-serine <-> L-serine + phosphate | intracellular | 3.1.3.2, 3.1.3.26, 3.1.3.3, 3.1.3.8 | ECIAI39_4920 or MetaCyc_GJ8I_5083_MONOMER | -
L-serine ammonia-lyase | NH4(+) + pyruvate <-> L-serine | intracellular | 4.2.1.13, 4.3.1.15, 4.3.1.17, 4.3.1.19 | ECIAI39_1238 or ECIAI39_3219 or ECIAI39_3613 or ECIAI39_3014 or ECIAI39_3618 or MetaCyc_GJ8I_1294_MONOMER or MetaCyc_GJ8I_3342_MONOMER or MetaCyc_GJ8I_3750_MONOMER | -
CDP-diacylglycerol:L-serine 3-phosphatidyltransferase | H(+) + CMP + 3-sn-phosphatidyl-L-serine <-> a CDP-diacylglycerol + L-serine | intracellular | 2.7.8.8 | ECIAI39_2793 or MetaCyc_GJ8I_2883_MONOMER | -
L-serine hydro-lyase [adding 1-C-(indol-3-yl)glycerol 3-phosphate; L-tryptophan and glyceraldehyde-3-phosphate-forming] | H2O + D-glyceraldehyde 3-phosphate + L-tryptophan zwitterion <-> L-serine + (1S,2R)-1-C-(indol-3-yl)glycerol 3-phosphate(2-) | intracellular | 4.2.1.20 | ECIAI39_1597 or ECIAI39_1598 or MetaCyc_GJ8I_1661_MONOMER or MetaCyc_GJ8I_1662_MONOMER | -
L-Serine:glyoxylate aminotransferase | L-serine + glyoxylate <-> glycine + 3-hydroxypyruvate | intracellular | 2.6.1.45 | ECIAI39_2754 | -
L-threonine acetaldehyde-lyase (glycine-forming) | glycine + acetaldehyde <-> L-threonine zwitterion | intracellular | 4.1.2.48, 4.1.2.5 | ECIAI39_0851 or MetaCyc_GJ8I_886_MONOMER | -
L-threonine ammonia-lyase (2-oxobutanoate-forming) | NH4(+) + 2-oxobutanoate <-> L-threonine zwitterion | intracellular | 4.3.1.19 | ECIAI39_3014 or ECIAI39_3618 or MetaCyc_GJ8I_3121_MONOMER or MetaCyc_GJ8I_3755_MONOMER | -
O-phospho-L-homoserine phosphate-lyase (adding water;L-threonine-forming) | O-phosphonato-L-homoserine(2-) + H2O <-> L-threonine zwitterion + phosphate | intracellular | 4.2.3.1, 4.2.99.2 | ECIAI39_0003 or MetaCyc_GJ8I_5_MONOMER | -
Acetyl-CoA:glycine C-acetyltransferase | H(+) + CoA + L-2-amino-3-oxobutanoate <-> acetyl-CoA(4-) + glycine | intracellular | 2.3.1.29, 2.3.1.37 | ECIAI39_4138 or MetaCyc_GJ8I_4285_MONOMER | -
serine racemase | L-serine <-> D-serine zwitterion | intracellular | 5.1.1.10, 5.1.1.18 | - | -
D-serine ammonia-lyase | NH4(+) + pyruvate <-> D-serine zwitterion | intracellular | 4.3.1.18 | ECIAI39_2509 or MetaCyc_GJ8I_2583_MONOMER or MetaCyc_GJ8I_4369_MONOMER | -
3-Phosphoserine:2-oxoglutarate aminotransferase | 2-oxoglutarate + O-phospho-L-serine <-> 3-phospho-hydroxypyruvate + L-glutamate | intracellular | 2.6.1.52 | ECIAI39_2241 or MetaCyc_GJ8I_2314_MONOMER | -
aminoacetone:oxygen oxidoreductase(deaminating) | NH4(+) + hydrogen peroxide + methylglyoxal <-> ammonioacetone + H2O + dioxygen | intracellular | 1.4.3.21, 1.4.3.4 | - | -

Genes: ECIAI39_0723, ECIAI39_4133, ECIAI39_4928, MetaCyc_GJ8I_5091_MONOMER, MetaCyc_GJ8I_755_MONOMER, MetaCyc_GJ8I_4280_MONOMER, ECIAI39_0375, MetaCyc_GJ8I_385_MONOMER, ECIAI39_0374, MetaCyc_GJ8I_384_MONOMER, ECIAI39_0477, ECIAI39_3623, MetaCyc_GJ8I_493_MONOMER, MetaCyc_GJ8I_3761_MONOMER, ECIAI39_3328, MetaCyc_GJ8I_3458_MONOMER, ECIAI39_0851, ECIAI39_0001, ECIAI39_3054, ECIAI39_4446, MetaCyc_GJ8I_4608_MONOMER, ECIAI39_2241, MetaCyc_GJ8I_2314_MONOMER, ECIAI39_4920, MetaCyc_GJ8I_5083_MONOMER, ECIAI39_2754, ECIAI39_3320, MetaCyc_GJ8I_2840_MONOMER, ECIAI39_3014, ECIAI39_3618, MetaCyc_GJ8I_3121_MONOMER, MetaCyc_GJ8I_3755_MONOMER, MetaCyc_GJ8I_886_MONOMER, ECIAI39_0003, MetaCyc_GJ8I_5_MONOMER, ECIAI39_4137, MetaCyc_GJ8I_4284_MONOMER, ECIAI39_4138, MetaCyc_GJ8I_4285_MONOMER, ECIAI39_3914, MetaCyc_GJ8I_4061_MONOMER, ECIAI39_1238, ECIAI39_3219, ECIAI39_3613, MetaCyc_GJ8I_1294_MONOMER, MetaCyc_GJ8I_3342_MONOMER, MetaCyc_GJ8I_3750_MONOMER, ECIAI39_0002, MetaCyc_GJ8I_4_MONOMER, ECIAI39_3318, MetaCyc_GJ8I_3_MONOMER, MetaCyc_GJ8I_3170_MONOMER, ECIAI39_2509, MetaCyc_GJ8I_2583_MONOMER, MetaCyc_GJ8I_4369_MONOMER, ECIAI39_2130, MetaCyc_GJ8I_4208_MONOMER, ECIAI39_0116, ECIAI39_2793, MetaCyc_GJ8I_2883_MONOMER, ECIAI39_1597, ECIAI39_1598, MetaCyc_GJ8I_1661_MONOMER, MetaCyc_GJ8I_1662_MONOMER, ECIAI39_3180, ECIAI39_4406

Subsystem: Glycine, serine and threonine metabolism